Pathway: Metabolic pathways - Infirmifilum uzonense (part 1 of 2)
KEGG pathway thf01100
Organism: Infirmifilum uzonense (Prokaryotes > Archaea > Thermoproteota > Infirmifilum)
Projected from a reference pathway through KEGG orthologs, so not all of it need apply to this organism.
Class: Pathway map

Gluconeogenesis, oxaloacetate => fructose-6P (module M00003, complete in this genome):
Step 1: Oxaloacetate <=> Phosphoenolpyruvate. ATP + Oxaloacetate <=> ADP + Phosphoenolpyruvate + CO2 (R00341, EC 4.1.1.49). Catalysed by phosphoenolpyruvate carboxykinase (ATP): MA03_01785.
Step 2: Phosphoenolpyruvate <=> 2-Phospho-D-glycerate. 2-Phospho-D-glycerate <=> Phosphoenolpyruvate + H2O (R00658, EC 4.2.1.11). Catalysed by enolase 1/2/3: eno (MA03_00915).
Step 3: 2-Phospho-D-glycerate <=> 3-Phospho-D-glycerate (R01518, EC 5.4.2.12). Catalysed by 2,3-bisphosphoglycerate-independent phosphoglycerate mutase: MA03_04510.
Step 4: 3-Phospho-D-glycerate <=> 3-Phospho-D-glyceroyl phosphate. ATP + 3-Phospho-D-glycerate <=> ADP + 3-Phospho-D-glyceroyl phosphate (R01512, EC 2.7.2.3). Catalysed by phosphoglycerate kinase: MA03_05750.
Step 5: 3-Phospho-D-glyceroyl phosphate <=> D-Glyceraldehyde 3-phosphate. D-Glyceraldehyde 3-phosphate + Orthophosphate + NAD+ <=> 3-Phospho-D-glyceroyl phosphate + NADH + H+ (R01061, EC 1.2.1.12). Catalysed by glyceraldehyde 3-phosphate dehydrogenase (phosphorylating): MA03_05770.
Step 6: D-Glyceraldehyde 3-phosphate <=> Glycerone phosphate (R01015, EC 5.3.1.1). Catalysed by triosephosphate isomerase (TIM): MA03_05265.
Step 7: Glycerone phosphate + D-Glyceraldehyde 3-phosphate <=> D-Fructose 1,6-bisphosphate. D-Fructose 1,6-bisphosphate <=> Glycerone phosphate + D-Glyceraldehyde 3-phosphate (R01068, EC 4.1.2.13). Catalysed by fructose 1,6-bisphosphate aldolase/phosphatase: MA03_00620; fructose-bisphosphate aldolase, class I: MA03_02070; fructose-bisphosphate aldolase / 2-amino-3,7-dideoxy-D-threo-hept-6-ulosonate synthase: MA03_02210, MA03_05420.
Step 8: D-Fructose 1,6-bisphosphate <=> D-Fructose 6-phosphate. D-Fructose 1,6-bisphosphate + H2O <=> D-Fructose 6-phosphate + Orthophosphate (R00762, EC 3.1.3.11). Catalysed by fructose 1,6-bisphosphate aldolase/phosphatase: MA03_00620.

Molybdenum cofactor biosynthesis, GTP => molybdenum cofactor (module M00880, complete in this genome):
Step 1: GTP <=> (8S)-3',8-Cyclo-7,8-dihydroguanosine 5'-triphosphate. GTP + S-Adenosyl-L-methionine + Reduced acceptor <=> (8S)-3',8-Cyclo-7,8-dihydroguanosine 5'-triphosphate + 5'-Deoxyadenosine + L-Methionine + Acceptor (R09394, EC 4.1.99.22). Catalysed by GTP 3',8-cyclase: MA03_06625.
Step 2: (8S)-3',8-Cyclo-7,8-dihydroguanosine 5'-triphosphate <=> Precursor Z. (8S)-3',8-Cyclo-7,8-dihydroguanosine 5'-triphosphate + H2O <=> Precursor Z + Diphosphate (R11372, EC 4.6.1.17). Catalysed by cyclic pyranopterin monophosphate synthase: MA03_08425.
Step 3: Precursor Z <=> Molybdopterin. Precursor Z + 2 Thiocarboxy-[sulfur-carrier protein] <=> Molybdopterin + 2 Sulfur-carrier protein (R09395, EC 2.8.1.12). Catalysed by MoaE-MoaD fusion protein: MA03_08420.
Step 4: Molybdopterin <=> Adenylated molybdopterin. ATP + Molybdopterin <=> Diphosphate + Adenylated molybdopterin (R09726, EC 2.7.7.75). Catalysed by molybdopterin adenylyltransferase: MA03_08430.
Step 5: Adenylated molybdopterin <=> Molybdoenzyme molybdenum cofactor. Adenylated molybdopterin + Molybdate <=> Molybdoenzyme molybdenum cofactor + AMP + H2O (R09735, EC 2.10.1.1). Catalysed by molybdopterin molybdotransferase: MA03_04480.

C10-C20 isoprenoid biosynthesis, bacteria (module M00364, complete in this genome):
Step 1: Dimethylallyl diphosphate + Isopentenyl diphosphate <=> Geranyl diphosphate. Dimethylallyl diphosphate + Isopentenyl diphosphate <=> Diphosphate + Geranyl diphosphate (R01658, EC 2.5.1.1). Catalysed by geranylgeranyl diphosphate synthase, type I: MA03_06580.
Step 2: Geranyl diphosphate + Isopentenyl diphosphate <=> trans,trans-Farnesyl diphosphate. Geranyl diphosphate + Isopentenyl diphosphate <=> Diphosphate + trans,trans-Farnesyl diphosphate (R02003, EC 2.5.1.10). Catalysed by geranylgeranyl diphosphate synthase, type I: MA03_06580.
Step 3: trans,trans-Farnesyl diphosphate + Isopentenyl diphosphate <=> Geranylgeranyl diphosphate. trans,trans-Farnesyl diphosphate + Isopentenyl diphosphate <=> Diphosphate + Geranylgeranyl diphosphate (R02061, EC 2.5.1.29). Catalysed by geranylgeranyl diphosphate synthase, type I: MA03_06580.

UDP-Glc biosynthesis, Glc => UDP-Glc (module M00549, complete in this genome):
Step 1: alpha-D-Glucose <=> alpha-D-Glucose 6-phosphate. ATP + alpha-D-Glucose <=> ADP + alpha-D-Glucose 6-phosphate (R01786, EC 2.7.1.2). Catalysed by glucokinase: MA03_05055.
Step 2: alpha-D-Glucose 6-phosphate <=> D-Glucose 1-phosphate. D-Glucose 1-phosphate <=> alpha-D-Glucose 6-phosphate (R00959, EC 5.4.2.2). Catalysed by phosphomannomutase / phosphoglucomutase: MA03_05525.
Step 3: D-Glucose 1-phosphate <=> UDP-glucose. UTP + D-Glucose 1-phosphate <=> Diphosphate + UDP-glucose (R00289, EC 2.7.7.9). Catalysed by UTP--glucose-1-phosphate uridylyltransferase: MA03_01480.

GDP-Man biosynthesis, Fru-6P => GDP-Man (module M01000, complete in this genome):
Step 1: D-Fructose 6-phosphate <=> D-Mannose 6-phosphate. D-Mannose 6-phosphate <=> D-Fructose 6-phosphate (R00772, EC 5.3.1.8). Catalysed by glucose/mannose-6-phosphate isomerase: MA03_06015.
Step 2: D-Mannose 6-phosphate <=> D-Mannose 1-phosphate (R01818, EC 5.4.2.8). Catalysed by phosphomannomutase / phosphoglucomutase: MA03_05525.
Step 3: D-Mannose 1-phosphate <=> GDP-mannose. GTP + D-Mannose 1-phosphate <=> Diphosphate + GDP-mannose (R00885, EC 2.7.7.13). Catalysed by mannose-1-phosphate guanylyltransferase: MA03_00910.

C5 isoprenoid biosynthesis, mevalonate pathway, archaea (module M00849, partly present):
Step 1: Acetyl-CoA <=> Acetoacetyl-CoA. 2 Acetyl-CoA <=> CoA + Acetoacetyl-CoA (R00238, EC 2.3.1.9). Catalysed by acetyl-CoA C-acetyltransferase: MA03_05710.
Step 2: Acetoacetyl-CoA + Acetyl-CoA <=> (S)-3-Hydroxy-3-methylglutaryl-CoA. (S)-3-Hydroxy-3-methylglutaryl-CoA + CoA <=> Acetyl-CoA + H2O + Acetoacetyl-CoA (R01978, EC 2.3.3.10). Catalysed by hydroxymethylglutaryl-CoA synthase: MA03_05705.
Step 3: (S)-3-Hydroxy-3-methylglutaryl-CoA => (R)-Mevalonate. (R)-Mevalonate + CoA + 2 NAD+ <=> (S)-3-Hydroxy-3-methylglutaryl-CoA + 2 NADH + 2 H+ (R02081, EC 1.1.1.88). Catalysed by hydroxymethylglutaryl-CoA reductase: MA03_05180.
Step 4: (R)-Mevalonate <=> (R)-5-Phosphomevalonate. ATP + (R)-Mevalonate <=> ADP + (R)-5-Phosphomevalonate (R02245, EC 2.7.1.36). Catalysed by mevalonate kinase: MA03_05340.
Step 5: (R)-5-Phosphomevalonate <=> trans-Anhydromevalonate 5-phosphate. (R)-5-Phosphomevalonate <=> trans-Anhydromevalonate 5-phosphate + H2O (R12894, EC 4.2.1.182). Catalysed by phosphomecalonate degydratase small subunit: MA03_05620; phosphomecalonate degydratase large subunit: MA03_05625.
Step 6: trans-Anhydromevalonate 5-phosphate <=> Isopentenyl phosphate. trans-Anhydromevalonate 5-phosphate <=> Isopentenyl phosphate + CO2 (R12895, EC 4.1.1.126). Catalysed by anhydromevalonate phosphate decarboxylase: MA03_07925.
Step 7: From the product of step 3: (R)-Mevalonate <=> (R)-Mevalonate 3-phosphate. Reaction R10779. No gene is listed for this step.
Step 8: (R)-Mevalonate 3-phosphate <=> (R)-Mevalonate 3,5-bisphosphate. Reaction R10780. No gene is listed for this step.
Step 9: (R)-Mevalonate 3,5-bisphosphate <=> Isopentenyl phosphate. Reaction R10781. No gene is listed for this step.
Step 10: Isopentenyl phosphate <=> Isopentenyl diphosphate. Reaction R10093. No gene is listed for this step.
Step 11: Isopentenyl diphosphate <=> Dimethylallyl diphosphate (R01123, EC 5.3.3.2). Catalysed by isopentenyl-diphosphate Delta-isomerase: MA03_00165.

Methionine degradation (module M00035, partly present):
Step 1: L-Methionine <=> S-Adenosyl-L-methionine. Orthophosphate + Diphosphate + S-Adenosyl-L-methionine <=> ATP + L-Methionine + H2O (R00177, EC 2.5.1.6). Catalysed by S-adenosylmethionine synthetase: MA03_06445.
Step 2: S-Adenosyl-L-methionine <=> S-Adenosyl-L-homocysteine. S-Adenosyl-L-methionine + DNA cytosine <=> S-Adenosyl-L-homocysteine + 5-Methylcytosine in DNA (R04858, EC 2.1.1.37). Catalysed by DNA (cytosine-5)-methyltransferase 1: MA03_07475.
Step 3: S-Adenosyl-L-homocysteine <=> L-Homocysteine. S-Adenosyl-L-homocysteine + H2O <=> Adenosine + L-Homocysteine (R00192, EC 3.13.2.1). Catalysed by adenosylhomocysteinase: MA03_06525.
Step 4: L-Serine + L-Homocysteine <=> L-Cystathionine. Reaction R01290. No gene is listed for this step.

Guanine ribonucleotide biosynthesis, IMP => GDP,GTP (module M00050, partly present):
Step 1: IMP <=> Xanthosine 5'-phosphate. IMP + NAD+ + H2O <=> Xanthosine 5'-phosphate + NADH + H+ (R01130, EC 1.1.1.205). Catalysed by IMP dehydrogenase: MA03_04415.
Step 2: Xanthosine 5'-phosphate <=> GMP. ATP + Xanthosine 5'-phosphate + Ammonia <=> AMP + Diphosphate + GMP (R01230, EC 6.3.5.2). Catalysed by GMP synthase (glutamine-hydrolysing): guaA (MA03_04425). Alternatively: ATP + Xanthosine 5'-phosphate + L-Glutamine + H2O <=> AMP + Diphosphate + GMP + L-Glutamate (R01231, EC 6.3.5.2). Catalysed by GMP synthase (glutamine-hydrolysing): guaA.
Step 3: GMP <=> GDP. Reaction R00332. No gene is listed for this step.
Step 4: GDP <=> GTP. Reaction R00330. No gene is listed for this step.

Pyrimidine ribonucleotide biosynthesis, UMP => UDP/UTP,CDP/CTP (module M00052, partly present):
Step 1: UMP <=> UDP. ATP + UMP <=> ADP + UDP (R00158, EC 2.7.4.22). Catalysed by uridylate kinase: MA03_07010.
Step 2: UDP <=> UTP. Reaction R00156. No gene is listed for this step.
Step 3: UTP <=> CTP. ATP + UTP + Ammonia <=> ADP + Orthophosphate + CTP (R00571, EC 6.3.4.2). Catalysed by CTP synthase: MA03_04040. Alternatively: ATP + UTP + L-Glutamine + H2O <=> ADP + Orthophosphate + CTP + L-Glutamate (R00573, EC 6.3.4.2). Catalysed by CTP synthase: MA03_04040.
Step 4: CTP <=> CDP. Reaction R00570. No gene is listed for this step.

Glycogen biosynthesis, glucose-1P => glycogen/starch (module M00854, partly present):
Step 1: D-Glucose 1-phosphate <=> UDP-glucose. Reaction R00289 (MA03_01480), as in step 3 of module M00549.
Step 2: UDP-glucose <=> Amylose. UDP-glucose + Amylose <=> UDP + Amylose (R00292, EC 2.4.1.11). Catalysed by glycogen synthase: MA03_07565.
Step 3: From the substrate of step 1: D-Glucose 1-phosphate <=> ADP-glucose. Reaction R00948. No gene is listed for this step.
Step 4: ADP-glucose <=> Amylose. ADP-glucose + Amylose <=> ADP + Amylose (R02421, EC 2.4.1.21). Catalysed by starch synthase: MA03_05650.
Step 5: Amylose <=> Starch. Reaction R02110. No gene is listed for this step.

Galactose degradation, Leloir pathway, galactose => alpha-D-glucose-1P (module M00632, partly present):
Step 1: D-Galactose <=> alpha-D-Galactose. Reaction R10619. No gene is listed for this step.
Step 2: alpha-D-Galactose <=> alpha-D-Galactose 1-phosphate. ATP + alpha-D-Galactose <=> ADP + alpha-D-Galactose 1-phosphate (R01092, EC 2.7.1.6). Catalysed by galactokinase: MA03_04185.
Step 3: alpha-D-Galactose 1-phosphate + UDP-glucose <=> UDP-alpha-D-galactose + D-Glucose 1-phosphate. Reaction R00955. No gene is listed for this step.
Step 4: UDP-alpha-D-galactose <=> UDP-glucose. UDP-glucose <=> UDP-alpha-D-galactose (R00291, EC 5.1.3.2). Catalysed by UDP-glucose 4-epimerase: MA03_03895, MA03_04450.

Pentose phosphate pathway, archaea, fructose-6P => ribose-5P (module M00580, partly present):
Step 1: D-Fructose 6-phosphate <=> D-arabino-Hex-3-ulose 6-phosphate. D-arabino-Hex-3-ulose 6-phosphate <=> D-Fructose 6-phosphate (R05339, EC 5.3.1.27). Catalysed by 6-phospho-3-hexuloisomerase: MA03_06735.
Step 2: D-arabino-Hex-3-ulose 6-phosphate <=> D-Ribulose 5-phosphate. Reaction R05338. No gene is listed for this step.
Step 3: D-Ribulose 5-phosphate <=> D-Ribose 5-phosphate. D-Ribose 5-phosphate <=> D-Ribulose 5-phosphate (R01056, EC 5.3.1.6). Catalysed by ribose 5-phosphate isomerase A: MA03_08365; ribose 5-phosphate isomerase B: MA03_01595.

Glycogen degradation, glycogen => glucose-6P (module M00855, partly present):
Step 1: Starch <=> D-Glucose 1-phosphate. Starch + Orthophosphate <=> Amylose + D-Glucose 1-phosphate (R02111, EC 2.4.1.1). Catalysed by glycogen phosphorylase: MA03_04745; 4-alpha-glucanotransferase: MA03_05655.
Step 2: D-Glucose 1-phosphate <=> D-Glucose 6-phosphate (R08639, EC 5.4.2.2). Catalysed by phosphomannomutase / phosphoglucomutase: MA03_05525.

Guanine ribonucleotide degradation, GMP => Urate (module M00959, partly present):
Step 1: GMP <=> Guanosine. GMP + H2O <=> Guanosine + Orthophosphate (R01227, EC 3.1.3.5, 3.1.3.-). Catalysed by 5'/3'-nucleotidase: MA03_04730; GMP/IMP 5'-nucleotidase: MA03_04055.
Step 2: Guanosine <=> Guanine. Reaction R02147. No gene is listed for this step.
Step 3: Guanine <=> Xanthine. Guanine + H2O <=> Xanthine + Ammonia (R01676, EC 3.5.4.3). Catalysed by guanine deaminase: MA03_04420.
Step 4: Xanthine <=> Urate. Reaction R02103 or R02107. No gene is listed for this step.

Further reactions:
  Acetoacetyl-[acp] <=> (3R)-3-Hydroxybutanoyl-[acyl-carrier protein]. (3R)-3-Hydroxybutanoyl-[acyl-carrier protein] + NADP+ <=> Acetoacetyl-[acp] + NADPH + H+ (R04533, EC 1.1.1.100). Catalysed by 3-oxoacyl-[acyl-carrier protein] reductase: MA03_01880.
  3-Oxohexanoyl-[acp] <=> (3R)-3-Hydroxyhexanoyl-[acyl-carrier protein]. (3R)-3-Hydroxyhexanoyl-[acyl-carrier protein] + NADP+ <=> 3-Oxohexanoyl-[acp] + NADPH + H+ (R04953, EC 1.1.1.100). Catalysed by 3-oxoacyl-[acyl-carrier protein] reductase: MA03_01880.
  3-Oxooctanoyl-[acp] <=> (3R)-3-Hydroxyoctanoyl-[acyl-carrier protein]. (3R)-3-Hydroxyoctanoyl-[acyl-carrier protein] + NADP+ <=> 3-Oxooctanoyl-[acp] + NADPH + H+ (R04536, EC 1.1.1.100). Catalysed by 3-oxoacyl-[acyl-carrier protein] reductase: MA03_01880.
  3-Oxodecanoyl-[acp] <=> (3R)-3-Hydroxydecanoyl-[acyl-carrier protein]. (3R)-3-Hydroxydecanoyl-[acyl-carrier protein] + NADP+ <=> 3-Oxodecanoyl-[acp] + NADPH (R04534, EC 1.1.1.100). Catalysed by 3-oxoacyl-[acyl-carrier protein] reductase: MA03_01880.
  3-Oxododecanoyl-[acp] <=> (3R)-3-Hydroxydodecanoyl-[acyl-carrier protein]. (3R)-3-Hydroxydodecanoyl-[acyl-carrier protein] + NADP+ <=> 3-Oxododecanoyl-[acp] + NADPH + H+ (R04964, EC 1.1.1.100). Catalysed by 3-oxoacyl-[acyl-carrier protein] reductase: MA03_01880.
  3-Oxotetradecanoyl-[acp] <=> (3R)-3-Hydroxytetradecanoyl-[acyl-carrier protein]. (3R)-3-Hydroxytetradecanoyl-[acyl-carrier protein] + NADP+ <=> 3-Oxotetradecanoyl-[acp] + NADPH + H+ (R04566, EC 1.1.1.100). Catalysed by 3-oxoacyl-[acyl-carrier protein] reductase: MA03_01880.
  3-Oxohexadecanoyl-[acp] <=> (3R)-3-Hydroxypalmitoyl-[acyl-carrier protein]. (3R)-3-Hydroxypalmitoyl-[acyl-carrier protein] + NADP+ <=> 3-Oxohexadecanoyl-[acp] + NADPH + H+ (R04543, EC 1.1.1.100). Catalysed by 3-oxoacyl-[acyl-carrier protein] reductase: MA03_01880.
  3-Oxohexanoyl-CoA <=> Butanoyl-CoA + Acetyl-CoA. Acetyl-CoA + Butanoyl-CoA <=> CoA + 3-Oxohexanoyl-CoA (R01177, EC 2.3.1.9). Catalysed by acetyl-CoA C-acetyltransferase: MA03_05710.
  Succinate <=> Fumarate. Quinone + Succinate <=> Hydroquinone + Fumarate (R02164, EC 1.3.5.1). Catalysed by succinate dehydrogenase iron-sulfur subunit: MA03_04130; succinate dehydrogenase cytochrome b subunit: MA03_04135; succinate dehydrogenase membrane anchor subunit: MA03_04140.
  Dolichyl phosphate <=> N-Acetyl-D-glucosaminyldiphosphodolichol. UDP-N-acetyl-alpha-D-glucosamine + Dolichyl phosphate <=> UMP + N-Acetyl-D-glucosaminyldiphosphodolichol (R05969, EC 2.7.8.15). Catalysed by UDP-N-acetylglucosamine--dolichyl-phosphate N-acetylglucosaminephosphotransferase: MA03_07495.
  Acetyl-CoA <=> Pyruvate. 2 Reduced ferredoxin + Acetyl-CoA + CO2 + 2 H+ <=> 2 Oxidized ferredoxin + Pyruvate + CoA (R01196, EC 1.2.7.1, 1.2.7.11). Catalysed by pyruvate ferredoxin oxidoreductase alpha subunit: MA03_06860, porA (MA03_07670); pyruvate ferredoxin oxidoreductase beta subunit: MA03_06855, MA03_07675; pyruvate ferredoxin oxidoreductase delta subunit: MA03_06865, MA03_07665; pyruvate ferredoxin oxidoreductase gamma subunit: MA03_06870, MA03_07660; 2-oxoglutarate/2-oxoacid ferredoxin oxidoreductase subunit alpha: MA03_04020, MA03_04840; 2-oxoglutarate/2-oxoacid ferredoxin oxidoreductase subunit beta: MA03_04015, MA03_04845.
  Pyruvate <=> Phosphoenolpyruvate. ATP + Pyruvate + H2O <=> AMP + Phosphoenolpyruvate + Orthophosphate (R00199, EC 2.7.9.2). Catalysed by pyruvate, water dikinase: MA03_06660.
  Pyruvate <=> Oxaloacetate. ATP + Pyruvate + HCO3- <=> ADP + Orthophosphate + Oxaloacetate (R00344, EC 6.4.1.1). Catalysed by pyruvate carboxylase subunit A: MA03_00880.
  Succinate <=> Succinyl-CoA. ATP + Succinate + CoA <=> ADP + Orthophosphate + Succinyl-CoA (R00405, EC 6.2.1.5). Catalysed by succinyl-CoA synthetase alpha subunit: MA03_07015; succinyl-CoA synthetase beta subunit: MA03_07020.
  Succinyl-CoA <=> 2-Oxoglutarate. 2 Reduced ferredoxin + Succinyl-CoA + CO2 + 2 H+ <=> 2 Oxidized ferredoxin + 2-Oxoglutarate + CoA (R01197, EC 1.2.7.11, 1.2.7.3). Catalysed by 2-oxoglutarate/2-oxoacid ferredoxin oxidoreductase subunit alpha: MA03_04020, MA03_04840; 2-oxoglutarate/2-oxoacid ferredoxin oxidoreductase subunit beta: MA03_04015, MA03_04845.
  CO2 + D-Ribulose 1,5-bisphosphate <=> 3-Phospho-D-glycerate. D-Ribulose 1,5-bisphosphate + CO2 + H2O <=> 2 3-Phospho-D-glycerate (R00024, EC 4.1.1.39). Catalysed by ribulose-bisphosphate carboxylase large chain: MA03_03620.
  D-Erythrose 4-phosphate + Glycerone phosphate <=> Sedoheptulose 1,7-bisphosphate. Sedoheptulose 1,7-bisphosphate <=> Glycerone phosphate + D-Erythrose 4-phosphate (R01829, EC 4.1.2.13). Catalysed by fructose-bisphosphate aldolase, class I: MA03_02070.
  S-Adenosylmethioninamine <=> 5'-Methylthioadenosine. S-Adenosylmethioninamine + Putrescine <=> 5'-Methylthioadenosine + Spermidine (R01920, EC 2.5.1.16). Catalysed by spermidine synthase: MA03_00875.
  5'-Methylthioadenosine <=> S-Methyl-5-thio-D-ribose 1-phosphate. 5'-Methylthioadenosine + Orthophosphate <=> Adenine + S-Methyl-5-thio-D-ribose 1-phosphate (R01402, EC 2.4.2.28). Catalysed by 5'-methylthioadenosine phosphorylase: MA03_00845, MA03_01165, MA03_01175, MA03_06515.
  S-Methyl-5-thio-D-ribose 1-phosphate <=> S-Methyl-5-thio-D-ribulose 1-phosphate (R04420, EC 5.3.1.23). Catalysed by methylthioribose-1-phosphate isomerase: MA03_00300.
  alpha-D-Glucose 6-phosphate <=> D-Fructose 6-phosphate (R13199, EC 5.3.1.9). Catalysed by glucose/mannose-6-phosphate isomerase: MA03_06015.
  (1R,6R)-6-Hydroxy-2-succinylcyclohexa-2,4-diene-1-carboxylate <=> 2-Succinylbenzoate. 2-Succinylbenzoate + H2O <=> (1R,6R)-6-Hydroxy-2-succinylcyclohexa-2,4-diene-1-carboxylate (R04031, EC 4.2.1.113). Catalysed by o-succinylbenzoate synthase: MA03_00210.
  Hydroxypyruvate <=> D-Glycerate. D-Glycerate + NAD+ <=> Hydroxypyruvate + NADH + H+ (R01388, EC 1.1.1.26). Catalysed by glyoxylate reductase: MA03_05295.
  D-Glycerate <=> 2-Phospho-D-glycerate. D-Glycerate + ATP <=> 2-Phospho-D-glycerate + ADP (R08572, EC 2.7.1.165). Catalysed by glycerate 2-kinase: MA03_00475.
  alpha-D-Glucose 6-phosphate <=> beta-D-Glucose 6-phosphate (R02739, EC 5.3.1.9). Catalysed by glucose/mannose-6-phosphate isomerase: MA03_06015.
  L-Glutamate <=> L-Glutamyl-tRNA(Glu). tRNA(Glu) + L-Glutamate + ATP <=> L-Glutamyl-tRNA(Glu) + Diphosphate + AMP (R05578, EC 6.1.1.17). Catalysed by glutamyl-tRNA synthetase: MA03_05535.
  D-Ribulose 1,5-bisphosphate <=> 2-Phosphoglycolate + 3-Phospho-D-glycerate. D-Ribulose 1,5-bisphosphate + Oxygen <=> 3-Phospho-D-glycerate + 2-Phosphoglycolate (R03140, EC 4.1.1.39). Catalysed by ribulose-bisphosphate carboxylase large chain: MA03_03620.
  2-Phosphoglycolate <=> Glycolate. 2-Phosphoglycolate + H2O <=> Glycolate + Orthophosphate (R01334, EC 3.1.3.18). Catalysed by phosphoglycolate phosphatase: MA03_03515.
  Glyoxylate + L-Glutamate <=> 2-Oxoglutarate + Glycine. Glycine + 2-Oxoglutarate <=> Glyoxylate + L-Glutamate (R00372, EC 2.6.1.-). Catalysed by glyoxylate aminotransferase: MA03_01330.
  Glyoxylate <=> Glycine. L-Alanine + Glyoxylate <=> Pyruvate + Glycine (R00369, EC 2.6.1.-). Catalysed by glyoxylate aminotransferase: MA03_01330.
  3-Ketoglutaryl-[acp] methyl ester <=> 3-Hydroxyglutaryl-[acp] methyl ester. 3-Ketoglutaryl-[acp] methyl ester + NADPH + H+ <=> 3-Hydroxyglutaryl-[acp] methyl ester + NADP+ (R10116, EC 1.1.1.100). Catalysed by 3-oxoacyl-[acyl-carrier protein] reductase: MA03_01880.
  3-Ketopimeloyl-[acp] methyl ester <=> 3-Hydroxypimeloyl-[acp] methyl ester. 3-Ketopimeloyl-[acp] methyl ester + NADPH + H+ <=> 3-Hydroxypimeloyl-[acp] methyl ester + NADP+ (R10120, EC 1.1.1.100). Catalysed by 3-oxoacyl-[acyl-carrier protein] reductase: MA03_01880.
  Uridine <=> alpha-D-Ribose 1-phosphate. Uridine + Orthophosphate <=> Uracil + alpha-D-Ribose 1-phosphate (R01876, EC 2.4.2.3). Catalysed by uridine phosphorylase: MA03_03330.
  alpha-D-Ribose 1-phosphate <=> D-Ribose 1,5-bisphosphate. alpha-D-Ribose 1-phosphate + ATP <=> D-Ribose 1,5-bisphosphate + ADP (R13089, EC 2.7.1.239). Catalysed by alpha-D-ribose-1-phosphate 5-kinase (ATP): MA03_02065, MA03_05790.
  D-Ribose 1,5-bisphosphate <=> D-Ribulose 1,5-bisphosphate (R10555, EC 5.3.1.29). Catalysed by ribose 1,5-bisphosphate isomerase: MA03_08045, MA03_08050.
  FMN <=> FAD. ATP + FMN <=> Diphosphate + FAD (R00161, EC 2.7.7.2). Catalysed by FAD synthetase: MA03_06050.
  Adenylyl-[sulfur-carrier protein] <=> Thiocarboxy-[sulfur-carrier protein]. [Enzyme]-S-sulfanylcysteine + Adenylyl-[sulfur-carrier protein] + Reduced acceptor <=> AMP + Thiocarboxy-[sulfur-carrier protein] + [Enzyme]-cysteine + Acceptor (R07461, EC 2.8.1.4). Catalysed by tRNA uracil 4-sulfurtransferase: MA03_08310.
  Thiamin monophosphate <=> Thiamin diphosphate. ATP + Thiamin monophosphate <=> ADP + Thiamin diphosphate (R00617, EC 2.7.4.16). Catalysed by thiamine-monophosphate kinase: MA03_06765.
  1,4-Dihydroxy-2-naphthoate + all-trans-Polyprenyl diphosphate <=> Demethylmenaquinol. all-trans-Polyprenyl diphosphate + 1,4-Dihydroxy-2-naphthoate <=> Demethylmenaquinol + Diphosphate + CO2 (R10757, EC 2.5.1.74). Catalysed by 1,4-dihydroxy-2-naphthoate polyprenyltransferase: MA03_03670.
  Demethylmenaquinol <=> Menaquinol. Demethylmenaquinol + S-Adenosyl-L-methionine <=> Menaquinol + S-Adenosyl-L-homocysteine (R09736, EC 2.1.1.163). Catalysed by demethylmenaquinone methyltransferase / 2-methoxy-6-polyprenyl-1,4-benzoquinol methylase: MA03_00895.
  4-Hydroxy-3-polyprenylbenzoate <=> 2-Polyprenylphenol. 2-Polyprenylphenol + CO2 <=> 4-Hydroxy-3-polyprenylbenzoate (R04985, EC 4.1.1.98). Catalysed by 4-hydroxy-3-polyprenylbenzoate decarboxylase: MA03_01020.
  2-Methoxy-6-all-trans-polyprenyl-1,4-benzoquinol <=> 5-Methoxy-2-methyl-3-(all-trans-polyprenyl)benzene-1,4-diol. S-Adenosyl-L-methionine + 2-Methoxy-6-all-trans-polyprenyl-1,4-benzoquinol <=> S-Adenosyl-L-homocysteine + 5-Methoxy-2-methyl-3-(all-trans-polyprenyl)benzene-1,4-diol (R09737, EC 2.1.1.201). Catalysed by demethylmenaquinone methyltransferase / 2-methoxy-6-polyprenyl-1,4-benzoquinol methylase: MA03_00895.
  L-Aspartate 4-semialdehyde <=> (2S,4S)-4-Hydroxy-2,3,4,5-tetrahydrodipicolinate. L-Aspartate 4-semialdehyde + Pyruvate <=> (2S,4S)-4-Hydroxy-2,3,4,5-tetrahydrodipicolinate + H2O (R10147, EC 4.3.3.7). Catalysed by 4-hydroxy-tetrahydrodipicolinate synthase: MA03_02305.
  D-Xylulose <=> D-Xylulose 5-phosphate. ATP + D-Xylulose <=> ADP + D-Xylulose 5-phosphate (R01639, EC 2.7.1.17). Catalysed by xylulokinase: MA03_02215.
  N-Succinyl-LL-2,6-diaminoheptanedioate <=> LL-2,6-Diaminoheptanedioate. N-Succinyl-LL-2,6-diaminoheptanedioate + H2O <=> Succinate + LL-2,6-Diaminoheptanedioate (R02734, EC 3.5.1.18). Catalysed by succinyl-diaminopimelate desuccinylase: MA03_08415.
  L-Homocysteine <=> L-Methionine. 5-Methyltetrahydropteroyltri-L-glutamate + L-Homocysteine <=> Tetrahydropteroyltri-L-glutamate + L-Methionine (R04405, EC 2.1.1.14). Catalysed by 5-methyltetrahydropteroyltriglutamate--homocysteine methyltransferase: MA03_01535.
  Nicotinate D-ribonucleotide <=> Deamino-NAD+. ATP + Nicotinate D-ribonucleotide <=> Diphosphate + Deamino-NAD+ (R03005, EC 2.7.7.1). Catalysed by nicotinamide-nucleotide adenylyltransferase: MA03_05460, MA03_07685.
  Deamino-NAD+ <=> NAD+. ATP + Deamino-NAD+ + Ammonia <=> AMP + Diphosphate + NAD+ (R00189, EC 6.3.1.5). Catalysed by NAD+ synthase: MA03_04520.
  Oxaloacetate <=> L-Aspartate. L-Aspartate + 2-Oxoglutarate <=> Oxaloacetate + L-Glutamate (R00355, EC 2.6.1.1). Catalysed by aspartate aminotransferase: MA03_00245, MA03_01070, MA03_02315.
  Pyruvate <=> L-Alanine. L-Alanine + 2-Oxoglutarate <=> Pyruvate + L-Glutamate (R00258, EC 2.6.1.2). Catalysed by alanine-synthesizing transaminase: MA03_01330.
  Indoleglycerol phosphate <=> Indole. Indoleglycerol phosphate <=> Indole + D-Glyceraldehyde 3-phosphate (R02340, EC 4.2.1.20). Catalysed by tryptophan synthase beta chain: MA03_05345.
  (R)-Pantoate <=> (R)-4-Phosphopantoate. ATP + (R)-Pantoate <=> ADP + (R)-4-Phosphopantoate (R09378, EC 2.7.1.169). Catalysed by pantoate kinase: MA03_04495.
  Pantetheine 4'-phosphate <=> Dephospho-CoA. ATP + Pantetheine 4'-phosphate <=> Diphosphate + Dephospho-CoA (R03035, EC 2.7.7.3). Catalysed by pantetheine-phosphate adenylyltransferase: MA03_07505.
  Acetate <=> Acetyl-CoA. ATP + Acetate + CoA <=> AMP + Diphosphate + Acetyl-CoA (R00235, EC 6.2.1.1). Catalysed by acetyl-CoA synthetase: MA03_05485.
  CO2 <=> CO. CO + H2O + 2 Oxidized ferredoxin <=> CO2 + 2 Reduced ferredoxin + 2 H+ (R07157, EC 1.2.7.4). Catalysed by anaerobic carbon-monoxide dehydrogenase iron sulfur subunit: MA03_01870.
  D-Glyceraldehyde 3-phosphate <=> 3-Phospho-D-glycerate. D-Glyceraldehyde 3-phosphate + NADP+ + H2O <=> 3-Phospho-D-glycerate + NADPH + H+ (R01058, EC 1.2.1.90). Catalysed by glyceraldehyde-3-phosphate dehydrogenase [NAD(P)+]: MA03_02735.
  D-Glyceraldehyde 3-phosphate <=> 3-Phospho-D-glycerate. D-Glyceraldehyde 3-phosphate + NAD+ + H2O <=> 3-Phospho-D-glycerate + NADH + H+ (R10860, EC 1.2.1.90). Catalysed by glyceraldehyde-3-phosphate dehydrogenase [NAD(P)+]: MA03_02735.
  IMP <=> Inosine. IMP + H2O <=> Inosine + Orthophosphate (R01126, EC 3.1.3.5, 3.1.3.-). Catalysed by 5'/3'-nucleotidase: MA03_04730; GMP/IMP 5'-nucleotidase: MA03_04055.
  AMP <=> Adenosine. AMP + H2O <=> Adenosine + Orthophosphate (R00183, EC 3.1.3.5). Catalysed by 5'/3'-nucleotidase: MA03_04730.
  Carbamoyl phosphate <=> N-Carbamoyl-L-aspartate. Carbamoyl phosphate + L-Aspartate <=> Orthophosphate + N-Carbamoyl-L-aspartate (R01397, EC 2.1.3.2). Catalysed by aspartate carbamoyltransferase catalytic subunit: MA03_03980; aspartate carbamoyltransferase regulatory subunit: MA03_03975.
  N-Carbamoyl-L-aspartate <=> (S)-Dihydroorotate. (S)-Dihydroorotate + H2O <=> N-Carbamoyl-L-aspartate (R01993, EC 3.5.2.3). Catalysed by dihydroorotase: MA03_04005.
  (S)-Dihydroorotate <=> Orotate. (S)-Dihydroorotate + NAD+ <=> Orotate + H+ + NADH (R01869, EC 1.3.1.14). Catalysed by dihydroorotate dehydrogenase (NAD+) catalytic subunit: MA03_04010.
  Orotate + 5-Phospho-alpha-D-ribose 1-diphosphate <=> Orotidine 5'-phosphate. Orotidine 5'-phosphate + Diphosphate <=> Orotate + 5-Phospho-alpha-D-ribose 1-diphosphate (R01870, EC 2.4.2.10). Catalysed by orotate phosphoribosyltransferase: MA03_03985.
  L-Threonine <=> 2-Oxobutanoate. L-Threonine <=> 2-Oxobutanoate + Ammonia (R00996, EC 4.3.1.19). Catalysed by threonine dehydratase: MA03_06570.
  dTMP <=> dTDP. ATP + dTMP <=> ADP + dTDP (R02094, EC 2.7.4.9). Catalysed by dTMP kinase: MA03_04610.
  D-Fructose 6-phosphate <=> D-Glucosamine 6-phosphate. L-Glutamine + D-Fructose 6-phosphate <=> L-Glutamate + D-Glucosamine 6-phosphate (R00768, EC 2.6.1.16). Catalysed by glutamine---fructose-6-phosphate transaminase (isomerizing): MA03_01055, MA03_04275.
  Carbamoyl phosphate <=> L-Citrulline. Carbamoyl phosphate + L-Ornithine <=> Orthophosphate + L-Citrulline (R01398, EC 2.1.3.3). Catalysed by ornithine carbamoyltransferase: MA03_07895.
  Indoleglycerol phosphate <=> L-Tryptophan. L-Serine + Indoleglycerol phosphate <=> L-Tryptophan + D-Glyceraldehyde 3-phosphate + H2O (R02722, EC 4.2.1.20). Catalysed by tryptophan synthase beta chain: MA03_05345.
  D-Glyceraldehyde <=> D-Glycerate. D-Glyceraldehyde + H2O + Oxidized ferredoxin <=> D-Glycerate + H+ + Reduced ferredoxin (R08571, EC 1.2.7.5). Catalysed by aldehyde:ferredoxin oxidoreductase: MA03_00585, MA03_01005, MA03_01545, MA03_01875.
  L-Tyrosine <=> 3-(4-Hydroxyphenyl)pyruvate. L-Tyrosine + 2-Oxoglutarate <=> 3-(4-Hydroxyphenyl)pyruvate + L-Glutamate (R00734, EC 2.6.1.1). Catalysed by aspartate aminotransferase: MA03_00245, MA03_01070, MA03_02315.
  O-Phospho-L-homoserine <=> L-Threonine. O-Phospho-L-homoserine + H2O <=> L-Threonine + Orthophosphate (R01466, EC 4.2.3.1). Catalysed by threonine synthase: MA03_01680, MA03_03440.
